# Biosynthesis of secondary metabolites - Pseudomonas germanica (part 2 of 2)
KEGG pathway pgf01110
Organism: Pseudomonas germanica (Prokaryotes > Bacteria > other Gammaproteobacteria > Pseudomonas)
Projected from a reference pathway through KEGG orthologs, so not all of it need apply to this organism.
Only part of this genome's gene assignments is listed here.

Further reactions
Acetaldehyde <=> Acetate. Acetaldehyde + NADP+ + H2O <=> Acetate + NADPH + H+ (R00711, EC 1.2.1.-). Catalysed by aldehyde dehydrogenase: J0G10_27270.
Malonyl-CoA <=> Dodecanoyl-[acyl-carrier protein]. Malonyl-CoA + Acetyl-CoA <=> Dodecanoyl-[acyl-carrier protein] (R11671). Catalysed by 3-oxoacyl-[acyl-carrier protein] reductase: fabG (J0G10_03175), J0G10_04400, J0G10_15845; [acyl-carrier-protein] S-malonyltransferase: fabD.
4-Hydroxybenzoyl-CoA <=> 4-Hydroxybenzoate. 4-Hydroxybenzoyl-CoA + H2O <=> 4-Hydroxybenzoate + CoA (R01301, EC 3.1.2.23). Catalysed by 4-hydroxybenzoyl-CoA thioesterase: ybgC (J0G10_24265).
Oxaloacetate <=> Phosphoenolpyruvate. ATP + Oxaloacetate <=> ADP + Phosphoenolpyruvate + CO2 (R00341, EC 4.1.1.49). Catalysed by phosphoenolpyruvate carboxykinase (ATP): J0G10_02355.
Pyruvate <=> Phosphoenolpyruvate. ATP + Pyruvate + H2O <=> AMP + Phosphoenolpyruvate + Orthophosphate (R00199, EC 2.7.9.2). Catalysed by pyruvate, water dikinase: ppsA (J0G10_10240).
Pyruvate <=> Phosphoenolpyruvate. ATP + Pyruvate <=> ADP + Phosphoenolpyruvate (R00200, EC 2.7.1.40). Catalysed by pyruvate kinase: pyk (J0G10_09305), pyk (J0G10_22660), pyk (J0G10_24485).
Pyruvate <=> Acetyl-CoA. Pyruvate + CoA + NAD+ <=> Acetyl-CoA + CO2 + NADH + H+ (R00209, EC 1.2.1.104). Catalysed by pyruvate dehydrogenase E1 component: aceE (J0G10_03395), mdeB (J0G10_14265); dihydrolipoyl dehydrogenase: lpdA; pyruvate dehydrogenase E2 component (dihydrolipoyllysine-residue acetyltransferase): aceF (J0G10_03390).
4-Coumarate <=> 4-Hydroxystyrene. 4-Coumarate <=> 4-Hydroxystyrene + CO2 (R02952, EC 4.1.1.102). Catalysed by flavin prenyltransferase: J0G10_12525, ubiX.
Sinapyl alcohol <=> Syringyl lignin (R03919, EC 1.11.1.21). Catalysed by catalase-peroxidase: katG (J0G10_18000).
Dopamine <=> 3,4-Dihydroxyphenylacetaldehyde. Dopamine + H2O + Oxygen <=> 3,4-Dihydroxyphenylacetaldehyde + Ammonia + Hydrogen peroxide (R04300, EC 1.4.3.4). Catalysed by monoamine oxidase: J0G10_28810.
L-Tyrosine <=> 3-(4-Hydroxyphenyl)pyruvate. L-Tyrosine + 2-Oxoglutarate <=> 3-(4-Hydroxyphenyl)pyruvate + L-Glutamate (R00734, EC 2.6.1.9). Catalysed by histidinol-phosphate aminotransferase: J0G10_21825.
Coniferyl alcohol <=> Guaiacyl lignin (R02596, EC 1.11.1.21). Catalysed by catalase-peroxidase: katG.
4-Coumaryl alcohol <=> p-Hydroxyphenyl lignin (R04007, EC 1.11.1.21). Catalysed by catalase-peroxidase: katG.
Dimethylallyl diphosphate <=> tRNA containing 6-isopentenyladenosine. Dimethylallyl diphosphate + tRNA adenine <=> Diphosphate + tRNA containing 6-isopentenyladenosine (R01122, EC 2.5.1.75). Catalysed by tRNA dimethylallyltransferase: miaA (J0G10_03720).
Dimethylallyl diphosphate <=> 1-Hydroxy-2-methyl-2-butenyl 4-diphosphate. Dimethylallyl diphosphate + 2 Oxidized ferredoxin + H2O <=> 1-Hydroxy-2-methyl-2-butenyl 4-diphosphate + 2 Reduced ferredoxin + 2 H+ (R08210, EC 1.17.7.4). Catalysed by 4-hydroxy-3-methylbut-2-en-1-yl diphosphate reductase: ispH.
Menaquinone <=> Menaquinol. Menaquinone + H+ + NADH <=> Menaquinol + NAD+ (R02964, EC 1.6.5.2). Catalysed by NAD(P)H dehydrogenase (quinone): J0G10_04700, J0G10_18345, J0G10_18885, J0G10_22430; NAD(P)H dehydrogenase (quinone): wrbA (J0G10_23325).
Phylloquinol <=> Phylloquinone. Phylloquinone + NADH + H+ <=> Phylloquinol + NAD+ (R03816, EC 1.6.5.2). Catalysed by NAD(P)H dehydrogenase (quinone): J0G10_04700, J0G10_18345, J0G10_18885, J0G10_22430; NAD(P)H dehydrogenase (quinone): wrbA.
L-Valine <=> 3-Methyl-2-oxobutanoic acid. L-Valine + Pyruvate <=> 3-Methyl-2-oxobutanoic acid + L-Alanine (R01215, EC 2.6.1.66). Catalysed by alanine-synthesizing transaminase: J0G10_21385.
L-Valine <=> 3-Methyl-2-oxobutanoic acid. L-Valine + H2O + NAD+ <=> 3-Methyl-2-oxobutanoic acid + Ammonia + NADH + H+ (R01434, EC 1.4.1.9). Catalysed by leucine dehydrogenase: J0G10_05825.
L-Isoleucine <=> (S)-3-Methyl-2-oxopentanoic acid. L-Isoleucine + NAD+ + H2O <=> (S)-3-Methyl-2-oxopentanoic acid + Ammonia + NADH + H+ (R02196, EC 1.4.1.9). Catalysed by leucine dehydrogenase: J0G10_05825.
2-Oxoglutarate <=> Succinyl-CoA. 2-Oxoglutarate + CoA + NAD+ <=> Succinyl-CoA + CO2 + NADH + H+ (R08549, EC 1.2.1.105). Catalysed by dihydrolipoyl dehydrogenase: lpdA; 2-oxoglutarate dehydrogenase E2 component (dihydrolipoamide succinyltransferase): odhB (J0G10_09415).
L-Glutamate <=> 2-Oxoglutarate. 2 L-Glutamate + NADP+ <=> L-Glutamine + 2-Oxoglutarate + NADPH + H+ (R00114, EC 1.4.1.13). Catalysed by glutamate synthase (NADPH) large chain: gltB (J0G10_03120).
L-Glutamate <=> N-Acetyl-L-glutamate. Acetyl-CoA + L-Glutamate <=> CoA + N-Acetyl-L-glutamate (R00259, EC 2.3.1.1). Catalysed by glutamate N-acetyltransferase / amino-acid N-acetyltransferase: argJ (J0G10_24365); amino-acid N-acetyltransferase: argA (J0G10_29455).
N-Acetyl-L-glutamate <=> N-Acetyl-L-glutamate 5-phosphate. ATP + N-Acetyl-L-glutamate <=> ADP + N-Acetyl-L-glutamate 5-phosphate (R02649, EC 2.7.2.8). Catalysed by acetylglutamate kinase: argB (J0G10_00125).
Uroporphyrinogen I <=> Coproporphyrinogen I. Uroporphyrinogen I <=> Coproporphyrinogen I + 4 CO2 (R04972, EC 4.1.1.37). Catalysed by uroporphyrinogen decarboxylase: hemE.
3-Phospho-D-glycerate <=> 3-Phospho-D-glyceroyl phosphate. ATP + 3-Phospho-D-glycerate <=> ADP + 3-Phospho-D-glyceroyl phosphate (R01512, EC 2.7.2.3). Catalysed by phosphoglycerate kinase: J0G10_28695.
3-Phospho-D-glycerate <=> 3-Phosphonooxypyruvate. 3-Phospho-D-glycerate + NAD+ <=> 3-Phosphonooxypyruvate + NADH + H+ (R01513, EC 1.1.1.95). Catalysed by D-3-phosphoglycerate dehydrogenase / 2-oxoglutarate reductase: serA (J0G10_29305).
Glycine <=> Hydrogen cyanide. Glycine + 2 Acceptor <=> Hydrogen cyanide + CO2 + 2 Reduced acceptor (R05704, EC 1.4.99.5). Catalysed by hydrogen cyanide synthase HcnA: hcnA (J0G10_18800); hydrogen cyanide synthase HcnB: hcnB (J0G10_18795).
L-Serine <=> Pyruvate. L-Serine <=> Pyruvate + Ammonia (R00220, EC 4.3.1.17, 4.3.1.19). Catalysed by L-serine dehydratase: J0G10_24195; threonine dehydratase: ilvA (J0G10_16805), ilvA (J0G10_29275).
L-Serine <=> O-Phospho-L-serine. O-Phospho-L-serine + H2O <=> L-Serine + Orthophosphate (R00582, EC 3.1.3.3). Catalysed by phosphoserine phosphatase: serB (J0G10_03600); phosphoserine / homoserine phosphotransferase: thrH.
O-Phospho-L-serine <=> 3-Phosphonooxypyruvate. O-Phospho-L-serine + 2-Oxoglutarate <=> 3-Phosphonooxypyruvate + L-Glutamate (R04173, EC 2.6.1.52). Catalysed by phosphoserine aminotransferase: serC (J0G10_21835).
L-Homocysteine <=> L-Methionine. 5-Methyltetrahydrofolate + L-Homocysteine <=> Tetrahydrofolate + L-Methionine (R00946, EC 2.1.1.13). Catalysed by 5-methyltetrahydrofolate--homocysteine methyltransferase: metH (J0G10_17540).
2-(2'-Methylthio)ethylmalic acid <=> 3-(2'-Methylthio)ethylmalic acid (R08620, EC 4.2.1.170). Catalysed by 3-isopropylmalate/(R)-2-methylmalate dehydratase large subunit: leuC.
L-Homocysteine <=> L-Methionine. 5-Methyltetrahydropteroyltri-L-glutamate + L-Homocysteine <=> Tetrahydropteroyltri-L-glutamate + L-Methionine (R04405, EC 2.1.1.14). Catalysed by 5-methyltetrahydropteroyltriglutamate--homocysteine methyltransferase: metE (J0G10_13460).
D-Glycerate <=> 2-Phospho-D-glycerate. D-Glycerate + ATP <=> 2-Phospho-D-glycerate + ADP (R08572, EC 2.7.1.165). Catalysed by glycerate 2-kinase: J0G10_16920.
2-Phospho-D-glycerate <=> Phosphoenolpyruvate. 2-Phospho-D-glycerate <=> Phosphoenolpyruvate + H2O (R00658, EC 4.2.1.11). Catalysed by enolase 1/2/3: eno (J0G10_06880), eno (J0G10_22650).
2-Phospho-D-glycerate <=> 3-Phospho-D-glycerate (R01518, EC 5.4.2.12). Catalysed by 2,3-bisphosphoglycerate-independent phosphoglycerate mutase: J0G10_02735, J0G10_22635.
Ammonia <=> Carbamoyl phosphate. ATP + Ammonia + HCO3- <=> ADP + Carbamoyl phosphate + H2O (R00150, EC 2.7.2.2). Catalysed by carbamate kinase: arcC (J0G10_24170).
Ammonia <=> L-Glutamine. L-Glutamine + H2O <=> L-Glutamate + Ammonia (R00256, EC 3.5.1.2, 6.3.5.5). Catalysed by glutaminase: glsB (J0G10_12665); carbamoyl-phosphate synthase large subunit: carB; carbamoyl-phosphate synthase small subunit: carA.
L-Proline <=> (S)-1-Pyrroline-5-carboxylate. L-Proline + Quinone <=> (S)-1-Pyrroline-5-carboxylate + Hydroquinone (R01253, EC 1.5.5.2). Catalysed by RHH-type transcriptional regulator, proline utilization regulon repressor / proline dehydrogenase / delta 1-pyrroline-5-carboxylate dehydrogenase: putA (J0G10_03340).
ATP + Glycerol <=> ADP + sn-Glycerol 3-phosphate (R00847, EC 2.7.1.30). Catalysed by glycerol kinase: glpK (J0G10_24900).
Links Triacylglycerol and 1,2-Diacyl-sn-glycerol. Triacylglycerol + H2O <=> 1,2-Diacyl-sn-glycerol + Fatty acid (R02250, EC 3.1.1.3). Catalysed by triacylglycerol lipase: J0G10_03980.
CDP-diacylglycerol <=> Phosphatidylserine. CDP-diacylglycerol + L-Serine <=> CMP + Phosphatidylserine (R01800, EC 2.7.8.8). Catalysed by CDP-diacylglycerol---serine O-phosphatidyltransferase: pssA (J0G10_15560); CDP-diacylglycerol---serine O-phosphatidyltransferase: pssA (J0G10_26225).
Phosphatidylserine <=> Phosphatidylethanolamine. Phosphatidylserine <=> Phosphatidylethanolamine + CO2 (R02055, EC 4.1.1.65). Catalysed by phosphatidylserine decarboxylase: psd (J0G10_03615).
Phosphatidate <=> 1-Acyl-sn-glycerol 3-phosphate. Phosphatidate + CoA <=> 1-Acyl-sn-glycerol 3-phosphate + Acyl-CoA (R02241, EC 2.3.1.51). Catalysed by 1-acyl-sn-glycerol-3-phosphate acyltransferase: J0G10_01000.
1,2-Diacyl-sn-glycerol <=> Phosphatidate. ATP + 1,2-Diacyl-sn-glycerol <=> ADP + Phosphatidate (R02240, EC 2.7.1.107). Catalysed by diacylglycerol kinase (ATP): J0G10_07230.
ADP <=> ATP. ATP + NDP <=> ADP + Nucleoside triphosphate (R00331, EC 2.7.4.6). Catalysed by nucleoside-diphosphate kinase: ndk (J0G10_25300).
S-Adenosylmethioninamine + Putrescine <=> Spermidine. S-Adenosylmethioninamine + Putrescine <=> 5'-Methylthioadenosine + Spermidine (R01920, EC 2.5.1.16). Catalysed by spermidine synthase: speE (J0G10_10030).
L-Ornithine <=> L-Proline. L-Ornithine <=> L-Proline + Ammonia (R00671, EC 4.3.1.12). Catalysed by ornithine cyclodeaminase: J0G10_20320.
sn-Glycerol 3-phosphate <=> 1-Acyl-sn-glycerol 3-phosphate. sn-Glycerol 3-phosphate + Acyl-CoA <=> 1-Acyl-sn-glycerol 3-phosphate + CoA (R00851, EC 2.3.1.15). Catalysed by glycerol-3-phosphate O-acyltransferase: plsB (J0G10_06705).
sn-Glycerol 3-phosphate <=> 1-Acyl-sn-glycerol 3-phosphate. Acyl phosphate + sn-Glycerol 3-phosphate <=> 1-Acyl-sn-glycerol 3-phosphate + Orthophosphate (R12241, EC 2.3.1.275). Catalysed by acyl phosphate:glycerol-3-phosphate acyltransferase: plsY (J0G10_28095).
D-Ribulose 5-phosphate <=> D-Xylulose 5-phosphate (R01529, EC 5.1.3.1). Catalysed by ribulose-phosphate 3-epimerase: rpe (J0G10_27970).
2-Polyprenyl-6-methoxyphenol <=> 2-Polyprenyl-6-methoxy-1,4-benzoquinone. 2-Polyprenyl-6-methoxyphenol + Oxygen <=> 2-Polyprenyl-6-methoxy-1,4-benzoquinone + H2O (R08773, EC 1.14.13.-). Catalysed by 2-octaprenyl-6-methoxyphenol hydroxylase: ubiH.
2-Polyprenyl-6-methoxy-1,4-benzoquinone <=> 2-Polyprenyl-3-methyl-6-methoxy-1,4-benzoquinone. 2-Polyprenyl-6-methoxy-1,4-benzoquinone + S-Adenosyl-L-methionine <=> 2-Polyprenyl-3-methyl-6-methoxy-1,4-benzoquinone + S-Adenosyl-L-homocysteine (R08774). Catalysed by demethylmenaquinone methyltransferase / 2-methoxy-6-polyprenyl-1,4-benzoquinol methylase: ubiE.
2-Polyprenyl-3-methyl-6-methoxy-1,4-benzoquinone <=> 2-Polyprenyl-3-methyl-5-hydroxy-6-methoxy-1,4-benzoquinone. 2-Polyprenyl-3-methyl-6-methoxy-1,4-benzoquinone + Reduced acceptor + Oxygen <=> 2-Polyprenyl-3-methyl-5-hydroxy-6-methoxy-1,4-benzoquinone + Acceptor + H2O (R08775, EC 1.14.13.-). Catalysed by 3-demethoxyubiquinol 3-hydroxylase: coq7.
D-Fructose 1,6-bisphosphate <=> Glycerone phosphate + D-Glyceraldehyde 3-phosphate (R01068, EC 4.1.2.13). Catalysed by fructose-bisphosphate aldolase, class II: fba (J0G10_28680).
D-Glyceraldehyde 3-phosphate <=> Glycerone phosphate (R01015, EC 5.3.1.1). Catalysed by triosephosphate isomerase (TIM): J0G10_05105, J0G10_22645.
D-Glyceraldehyde 3-phosphate <=> 3-Phospho-D-glyceroyl phosphate. D-Glyceraldehyde 3-phosphate + Orthophosphate + NAD+ <=> 3-Phospho-D-glyceroyl phosphate + NADH + H+ (R01061, EC 1.2.1.12). Catalysed by glyceraldehyde 3-phosphate dehydrogenase (phosphorylating): J0G10_20780, gap (J0G10_24105).
D-Glyceraldehyde 3-phosphate + D-Fructose 6-phosphate <=> D-Erythrose 4-phosphate + D-Xylulose 5-phosphate. D-Fructose 6-phosphate + D-Glyceraldehyde 3-phosphate <=> D-Erythrose 4-phosphate + D-Xylulose 5-phosphate (R01067, EC 2.2.1.1). Catalysed by transketolase: tkt (J0G10_28705).
D-Glyceraldehyde 3-phosphate + Sedoheptulose 7-phosphate <=> D-Xylulose 5-phosphate + D-Ribose 5-phosphate. Sedoheptulose 7-phosphate + D-Glyceraldehyde 3-phosphate <=> D-Ribose 5-phosphate + D-Xylulose 5-phosphate (R01641, EC 2.2.1.1). Catalysed by transketolase: tkt.
D-Ribose 5-phosphate <=> D-Ribulose 5-phosphate (R01056, EC 5.3.1.6). Catalysed by ribose 5-phosphate isomerase A: rpiA (J0G10_29280).
D-Glyceraldehyde 3-phosphate + Sedoheptulose 7-phosphate <=> D-Erythrose 4-phosphate + D-Fructose 6-phosphate. Sedoheptulose 7-phosphate + D-Glyceraldehyde 3-phosphate <=> D-Erythrose 4-phosphate + D-Fructose 6-phosphate (R08575, EC 2.2.1.2). Catalysed by transaldolase: tal (J0G10_20685).
D-Fructose 6-phosphate <=> D-Fructose 1,6-bisphosphate. D-Fructose 1,6-bisphosphate + H2O <=> D-Fructose 6-phosphate + Orthophosphate (R00762, EC 3.1.3.11). Catalysed by fructose-1,6-bisphosphatase I: J0G10_02825.
2-Oxoadipate <=> Glutaryl-CoA. 2-Oxoadipate + CoA + NAD+ <=> Glutaryl-CoA + CO2 + NADH + H+ (R01933, EC 1.2.1.-). Catalysed by dihydrolipoyl dehydrogenase: lpdA; 2-oxoglutarate dehydrogenase E2 component (dihydrolipoamide succinyltransferase): odhB.
Indole <=> L-Tryptophan. L-Serine + Indole <=> L-Tryptophan + H2O (R00674, EC 4.2.1.20). Catalysed by tryptophan synthase alpha chain: trpA; tryptophan synthase beta chain: trpB.
S-Adenosyl-L-methionine <=> S-Adenosylmethioninamine. S-Adenosyl-L-methionine + H+ <=> S-Adenosylmethioninamine + CO2 (R00178, EC 4.1.1.50). Catalysed by S-adenosylmethionine decarboxylase: speD (J0G10_27920).
Urea <=> Urea-1-carboxylate. ATP + Urea + HCO3- <=> ADP + Orthophosphate + Urea-1-carboxylate (R00774, EC 6.3.4.6). Catalysed by urea/guanidine carboxylase: uca (J0G10_07965).
Urea-1-carboxylate <=> CO2. Urea-1-carboxylate + H2O <=> 2 CO2 + 2 Ammonia (R00005, EC 3.5.1.54). Catalysed by allophanate hydrolase: atzF (J0G10_07960).
L-Arginine <=> L-Citrulline. L-Arginine + H2O <=> L-Citrulline + Ammonia (R00552, EC 3.5.3.6). Catalysed by arginine deiminase: arcA (J0G10_24160).
L-Arginine <=> Agmatine. L-Arginine <=> Agmatine + CO2 (R00566, EC 4.1.1.19). Catalysed by arginine decarboxylase: J0G10_18065; arginine decarboxylase: speA (J0G10_04250).
Agmatine <=> Putrescine. Agmatine + H2O <=> Putrescine + Urea (R01157, EC 3.5.3.11). Catalysed by agmatinase: speB (J0G10_15315).
Agmatine <=> N-Carbamoylputrescine. Agmatine + H2O <=> N-Carbamoylputrescine + Ammonia (R01416, EC 3.5.3.12). Catalysed by agmatine deiminase: J0G10_14750.
Isocitrate <=> Oxalosuccinate. Isocitrate + NADP+ <=> Oxalosuccinate + NADPH + H+ (R01899, EC 1.1.1.42). Catalysed by isocitrate dehydrogenase: J0G10_19165.
Oxalosuccinate <=> 2-Oxoglutarate. Oxalosuccinate <=> 2-Oxoglutarate + CO2 (R00268, EC 1.1.1.42). Catalysed by isocitrate dehydrogenase: J0G10_19165.
(S)-Malate <=> Oxaloacetate. (S)-Malate + Quinone <=> Oxaloacetate + Hydroquinone (R00361, EC 1.1.5.4). Catalysed by malate dehydrogenase (quinone): mqo (J0G10_12475), mqo (J0G10_25880).
(S)-Malate <=> Fumarate. (S)-Malate <=> Fumarate + H2O (R01082, EC 4.2.1.2). Catalysed by fumarate hydratase, class I: J0G10_24505.
D-Glucose 1-phosphate <=> alpha-D-Glucose 6-phosphate (R00959, EC 5.4.2.2). Catalysed by phosphoglucomutase: J0G10_16545; phosphomannomutase / phosphoglucomutase: J0G10_00120, J0G10_21770.
alpha-D-Glucose 6-phosphate <=> beta-D-Glucose 6-phosphate (R02739, EC 5.1.3.15, 5.3.1.9). Catalysed by glucose-6-phosphate 1-epimerase: J0G10_00505; glucose-6-phosphate isomerase: pgi (J0G10_26370).
D-Glucono-1,5-lactone 6-phosphate <=> 6-Phospho-D-gluconate. D-Glucono-1,5-lactone 6-phosphate + H2O <=> 6-Phospho-D-gluconate (R02035, EC 3.1.1.31). Catalysed by 6-phosphogluconolactonase: pgl (J0G10_24035).
6-Phospho-D-gluconate <=> D-Ribulose 5-phosphate. 6-Phospho-D-gluconate + NADP+ <=> D-Ribulose 5-phosphate + CO2 + NADPH + H+ (R01528, EC 1.1.1.44). Catalysed by 6-phosphogluconate dehydrogenase: gnd (J0G10_15365).
6-Phospho-D-gluconate <=> D-Ribulose 5-phosphate. 6-Phospho-D-gluconate + NAD+ <=> D-Ribulose 5-phosphate + CO2 + NADH + H+ (R10221, EC 1.1.1.343). Catalysed by 6-phosphogluconate dehydrogenase: gnd.
alpha-D-Glucose 6-phosphate <=> beta-D-Fructose 6-phosphate (R02740, EC 5.3.1.9). Catalysed by glucose-6-phosphate isomerase: pgi.
alpha-D-Glucose 6-phosphate <=> D-Fructose 6-phosphate (R13199, EC 5.3.1.9). Catalysed by glucose-6-phosphate isomerase: pgi.
D-Glucose 1-phosphate <=> D-Glucose 6-phosphate (R08639, EC 5.4.2.2). Catalysed by phosphoglucomutase: J0G10_16545; phosphomannomutase / phosphoglucomutase: J0G10_00120, J0G10_21770.
D-Glucose 6-phosphate <=> D-Glucose. ATP + D-Glucose <=> ADP + D-Glucose 6-phosphate (R00299, EC 2.7.1.2). Catalysed by glucokinase: J0G10_24095.
D-Gluconic acid <=> 6-Phospho-D-gluconate. ATP + D-Gluconic acid <=> ADP + 6-Phospho-D-gluconate (R01737, EC 2.7.1.12). Catalysed by gluconokinase: J0G10_23905.
D-Glucose 6-phosphate <=> D-Fructose 6-phosphate (R00771, EC 5.3.1.9). Catalysed by glucose-6-phosphate isomerase: pgi.
Starch <=> D-Glucose 1-phosphate. Starch + Orthophosphate <=> Amylose + D-Glucose 1-phosphate (R02111, EC 2.4.1.1). Catalysed by 4-alpha-glucanotransferase: malQ (J0G10_15160).
Starch <=> Maltose + Dextrin. Starch <=> Dextrin + Maltose (R02112, EC 3.2.1.1). Catalysed by maltose alpha-D-glucosyltransferase / alpha-amylase: treS (J0G10_15090).
Maltodextrin <=> Maltose. Maltodextrin + H2O <=> Maltose (R11262, EC 3.2.1.1). Catalysed by maltose alpha-D-glucosyltransferase / alpha-amylase: treS.
Succinate <=> Succinyl-CoA. ATP + Succinate + CoA <=> ADP + Orthophosphate + Succinyl-CoA (R00405, EC 6.2.1.5). Catalysed by succinyl-CoA synthetase alpha subunit: sucD (J0G10_09430); succinyl-CoA synthetase beta subunit: sucC (J0G10_09425).
Succinate <=> Fumarate. Quinone + Succinate <=> Hydroquinone + Fumarate (R02164, EC 1.3.5.1). Catalysed by succinate dehydrogenase cytochrome b subunit: sdhC (J0G10_09390); succinate dehydrogenase membrane anchor subunit: sdhD (J0G10_09395).
Succinate <=> Succinyl-CoA. Succinyl-CoA + Acetate <=> Acetyl-CoA + Succinate (R10343, EC 2.8.3.18). Catalysed by succinyl-CoA:acetate CoA-transferase: J0G10_01595.
L-Threonine <=> Glycine. L-Threonine <=> Glycine + Acetaldehyde (R00751, EC 4.1.2.48). Catalysed by threonine aldolase: J0G10_28430.
L-Threonine <=> 2-Oxobutanoate. L-Threonine <=> 2-Oxobutanoate + Ammonia (R00996, EC 4.3.1.19). Catalysed by threonine dehydratase: ilvA.
Fe-coproporphyrin III <=> Coproporphyrin III. Fe-coproporphyrin III + 2 H+ <=> Coproporphyrin III + Fe2+ (R11329, EC 4.99.1.9). Catalysed by protoporphyrin/coproporphyrin ferrochelatase: hemH.
Aminofructose 6-phosphate <=> Iminoerythrose 4-phosphate. Aminofructose 6-phosphate + D-Ribose 5-phosphate <=> Iminoerythrose 4-phosphate + Sedoheptulose 7-phosphate (R06590, EC 2.2.1.1). Catalysed by transketolase: tkt.
AMP <=> ADP. ATP + AMP <=> 2 ADP (R00127, EC 2.7.4.3). Catalysed by adenylate kinase: adk (J0G10_06635).
IMP <=> 1-(5'-Phosphoribosyl)-5-formamido-4-imidazolecarboxamide. IMP + H2O <=> 1-(5'-Phosphoribosyl)-5-formamido-4-imidazolecarboxamide (R01127, EC 3.5.4.10). Catalysed by phosphoribosylaminoimidazolecarboxamide formyltransferase / IMP cyclohydrolase: purH (J0G10_04180).
IMP <=> Xanthosine 5'-phosphate. IMP + NAD+ + H2O <=> Xanthosine 5'-phosphate + NADH + H+ (R01130, EC 1.1.1.205). Catalysed by IMP dehydrogenase: guaB (J0G10_25215).
Xanthosine 5'-phosphate <=> Xanthosine. Xanthosine 5'-phosphate + H2O <=> Xanthosine + Orthophosphate (R02719, EC 3.1.3.5). Catalysed by 5'/3'-nucleotidase: surE (J0G10_06920).
Xanthosine <=> Xanthine. Xanthosine + Orthophosphate <=> Xanthine + alpha-D-Ribose 1-phosphate (R02297, EC 2.4.2.1). Catalysed by purine/pyrimidine-nucleoside phosphorylase: J0G10_21230.
Sulfate <=> Adenylyl sulfate. ATP + Sulfate <=> Diphosphate + Adenylyl sulfate (R00529, EC 2.7.7.4). Catalysed by bifunctional enzyme CysN/CysC: cysN (J0G10_05635); sulfate adenylyltransferase subunit 2: cysD (J0G10_05630).
N-Acetylornithine <=> L-Ornithine. N-Acetylornithine + H2O <=> Acetate + L-Ornithine (R00669, EC 3.5.1.16). Catalysed by acetylornithine deacetylase: argE (J0G10_13210), argE (J0G10_29460).
Ethanol <=> Acetaldehyde. Ethanol + NADP+ <=> Acetaldehyde + NADPH + H+ (R00746, EC 1.1.1.2). Catalysed by alcohol dehydrogenase (NADP+): J0G10_17780, J0G10_22035.
Ethanol <=> Acetaldehyde. Ethanol + NAD+ <=> Acetaldehyde + NADH + H+ (R00754, EC 1.1.1.1). Catalysed by S-(hydroxymethyl)glutathione dehydrogenase / alcohol dehydrogenase: J0G10_06900; alcohol dehydrogenase: yiaY (J0G10_07855).
5-Phosphoribosylamine <=> 5-Phospho-alpha-D-ribose 1-diphosphate. 5-Phosphoribosylamine + Diphosphate + L-Glutamate <=> L-Glutamine + 5-Phospho-alpha-D-ribose 1-diphosphate + H2O (R01072, EC 2.4.2.14). Catalysed by amidophosphoribosyltransferase: purF (J0G10_11015).
L-Leucine <=> 4-Methyl-2-oxopentanoate. L-Leucine + H2O + NAD+ <=> 4-Methyl-2-oxopentanoate + Ammonia + NADH + H+ (R01088, EC 1.4.1.9). Catalysed by leucine dehydrogenase: J0G10_05825.
Butanoyl-CoA <=> Crotonoyl-CoA. Butanoyl-CoA + FAD <=> FADH2 + Crotonoyl-CoA (R01175, EC 1.3.8.7). Catalysed by acyl-CoA dehydrogenase: J0G10_10435.
alpha-D-Glucose <=> beta-D-Glucose (R01602, EC 5.1.3.3). Catalysed by aldose 1-epimerase: J0G10_19915.
beta-D-Glucose <=> beta-D-Glucose 6-phosphate. ATP + beta-D-Glucose <=> ADP + beta-D-Glucose 6-phosphate (R01600, EC 2.7.1.2). Catalysed by glucokinase: J0G10_24095.
alpha-D-Glucose <=> alpha-D-Glucose 6-phosphate. ATP + alpha-D-Glucose <=> ADP + alpha-D-Glucose 6-phosphate (R01786, EC 2.7.1.2). Catalysed by glucokinase: J0G10_24095.
(S)-3-Hydroxybutanoyl-CoA <=> Acetoacetyl-CoA. (S)-3-Hydroxybutanoyl-CoA + NAD+ <=> Acetoacetyl-CoA + NADH + H+ (R01975, EC 1.1.1.35). Catalysed by 3-hydroxyacyl-CoA dehydrogenase / enoyl-CoA hydratase / 3-hydroxybutyryl-CoA epimerase: J0G10_10070; 3-hydroxyacyl-CoA dehydrogenase / enoyl-CoA hydratase / 3-hydroxybutyryl-CoA epimerase / enoyl-CoA isomerase: fadB (J0G10_20855).
N-Acetylornithine <=> N-Acetyl-L-glutamate 5-semialdehyde. N-Acetylornithine + 2-Oxoglutarate <=> N-Acetyl-L-glutamate 5-semialdehyde + L-Glutamate (R02283, EC 2.6.1.11). Catalysed by acetylornithine/N-succinyldiaminopimelate aminotransferase: J0G10_28200.
Prunasin <=> Mandelonitrile. Prunasin + H2O <=> Mandelonitrile + D-Glucose (R02558, EC 3.2.1.21). Catalysed by beta-glucosidase: bglX.
Prunasin <=> Amygdalin. Prunasin + D-Glucose <=> Amygdalin + H2O (R02985, EC 3.2.1.21). Catalysed by beta-glucosidase: bglX.
(S)-3-Hydroxybutanoyl-CoA <=> Crotonoyl-CoA. (S)-3-Hydroxybutanoyl-CoA <=> Crotonoyl-CoA + H2O (R03026, EC 4.2.1.17). Catalysed by enoyl-CoA hydratase: J0G10_15610; 3-hydroxyacyl-CoA dehydrogenase / enoyl-CoA hydratase / 3-hydroxybutyryl-CoA epimerase: J0G10_10070; 3-hydroxyacyl-CoA dehydrogenase / enoyl-CoA hydratase / 3-hydroxybutyryl-CoA epimerase / enoyl-CoA isomerase: fadB.
(S)-2-Methylbutanoyl-CoA <=> 2-Methylbut-2-enoyl-CoA. (S)-2-Methylbutanoyl-CoA + Acceptor <=> 2-Methylbut-2-enoyl-CoA + Reduced acceptor (R03172, EC 1.3.8.7). Catalysed by acyl-CoA dehydrogenase: J0G10_10435.
5-Phosphoribosylamine <=> 5'-Phosphoribosylglycinamide. ATP + 5-Phosphoribosylamine + Glycine <=> ADP + Orthophosphate + 5'-Phosphoribosylglycinamide (R04144, EC 6.3.4.13). Catalysed by phosphoribosylamine---glycine ligase: purD (J0G10_04175).
5'-Phosphoribosylglycinamide <=> 5'-Phosphoribosyl-N-formylglycinamide. 10-Formyltetrahydrofolate + 5'-Phosphoribosylglycinamide <=> Tetrahydrofolate + 5'-Phosphoribosyl-N-formylglycinamide (R04325, EC 2.1.2.2). Catalysed by phosphoribosylglycinamide formyltransferase 1: purN (J0G10_09505).
5'-Phosphoribosyl-N-formylglycinamide <=> 2-(Formamido)-N1-(5'-phosphoribosyl)acetamidine. ATP + 5'-Phosphoribosyl-N-formylglycinamide + L-Glutamine + H2O <=> ADP + Orthophosphate + 2-(Formamido)-N1-(5'-phosphoribosyl)acetamidine + L-Glutamate (R04463, EC 6.3.5.3). Catalysed by phosphoribosylformylglycinamidine synthase: purL (J0G10_06300).
2-(Formamido)-N1-(5'-phosphoribosyl)acetamidine <=> Aminoimidazole ribotide. ATP + 2-(Formamido)-N1-(5'-phosphoribosyl)acetamidine <=> ADP + Orthophosphate + Aminoimidazole ribotide (R04208, EC 6.3.3.1). Catalysed by phosphoribosylformylglycinamidine cyclo-ligase: purM (J0G10_09510).
5-Carboxyamino-1-(5-phospho-D-ribosyl)imidazole <=> 1-(5-Phospho-D-ribosyl)-5-amino-4-imidazolecarboxylate (R07405, EC 5.4.99.18). Catalysed by 5-(carboxyamino)imidazole ribonucleotide mutase: purE (J0G10_00525).
1-(5-Phospho-D-ribosyl)-5-amino-4-imidazolecarboxylate <=> 1-(5'-Phosphoribosyl)-5-amino-4-(N-succinocarboxamide)-imidazole. ATP + 1-(5-Phospho-D-ribosyl)-5-amino-4-imidazolecarboxylate + L-Aspartate <=> ADP + Orthophosphate + 1-(5'-Phosphoribosyl)-5-amino-4-(N-succinocarboxamide)-imidazole (R04591, EC 6.3.2.6). Catalysed by phosphoribosylaminoimidazole-succinocarboxamide synthase: purC (J0G10_08155).
1-(5'-Phosphoribosyl)-5-amino-4-(N-succinocarboxamide)-imidazole <=> 1-(5'-Phosphoribosyl)-5-amino-4-imidazolecarboxamide. 1-(5'-Phosphoribosyl)-5-amino-4-(N-succinocarboxamide)-imidazole <=> Fumarate + 1-(5'-Phosphoribosyl)-5-amino-4-imidazolecarboxamide (R04559, EC 4.3.2.2). Catalysed by adenylosuccinate lyase: purB (J0G10_19185).
1-(5'-Phosphoribosyl)-5-amino-4-imidazolecarboxamide <=> 1-(5'-Phosphoribosyl)-5-formamido-4-imidazolecarboxamide. 10-Formyltetrahydrofolate + 1-(5'-Phosphoribosyl)-5-amino-4-imidazolecarboxamide <=> Tetrahydrofolate + 1-(5'-Phosphoribosyl)-5-formamido-4-imidazolecarboxamide (R04560, EC 2.1.2.3). Catalysed by phosphoribosylaminoimidazolecarboxamide formyltransferase / IMP cyclohydrolase: purH.
5'-Phosphoribosylglycinamide <=> 5'-Phosphoribosyl-N-formylglycinamide. Formate + ATP + 5'-Phosphoribosylglycinamide <=> ADP + Orthophosphate + 5'-Phosphoribosyl-N-formylglycinamide (R06974, EC 6.3.1.21). Catalysed by phosphoribosylglycinamide formyltransferase 2: purT (J0G10_06370).
(2S,3S)-3-Hydroxy-2-methylbutanoyl-CoA <=> 2-Methylacetoacetyl-CoA. (2S,3S)-3-Hydroxy-2-methylbutanoyl-CoA + NAD+ <=> 2-Methylacetoacetyl-CoA + NADH + H+ (R04203, EC 1.1.1.35). Catalysed by 3-hydroxyacyl-CoA dehydrogenase / enoyl-CoA hydratase / 3-hydroxybutyryl-CoA epimerase: J0G10_10070; 3-hydroxyacyl-CoA dehydrogenase / enoyl-CoA hydratase / 3-hydroxybutyryl-CoA epimerase / enoyl-CoA isomerase: fadB.
(2S,3S)-3-Hydroxy-2-methylbutanoyl-CoA <=> 2-Methylbut-2-enoyl-CoA. (2S,3S)-3-Hydroxy-2-methylbutanoyl-CoA <=> 2-Methylbut-2-enoyl-CoA + H2O (R04204, EC 4.2.1.17). Catalysed by enoyl-CoA hydratase: J0G10_15610; 3-hydroxyacyl-CoA dehydrogenase / enoyl-CoA hydratase / 3-hydroxybutyryl-CoA epimerase: J0G10_10070; 3-hydroxyacyl-CoA dehydrogenase / enoyl-CoA hydratase / 3-hydroxybutyryl-CoA epimerase / enoyl-CoA isomerase: fadB.
2-Octaprenyl-6-methoxy-1,4-benzoquinone <=> 2-Octaprenyl-3-methyl-6-methoxy-1,4-benzoquinone. 2-Octaprenyl-6-methoxy-1,4-benzoquinone + S-Adenosyl-L-methionine <=> 2-Octaprenyl-3-methyl-6-methoxy-1,4-benzoquinone + S-Adenosyl-L-homocysteine (R04990). Catalysed by demethylmenaquinone methyltransferase / 2-methoxy-6-polyprenyl-1,4-benzoquinol methylase: ubiE.
2-Octaprenyl-3-methyl-5-hydroxy-6-methoxy-1,4-benzoquinone <=> Ubiquinone-8. 2-Octaprenyl-3-methyl-5-hydroxy-6-methoxy-1,4-benzoquinone + S-Adenosyl-L-methionine <=> Ubiquinone-8 + S-Adenosyl-L-homocysteine (R05614, EC 2.1.1.64). Catalysed by 2-polyprenyl-6-hydroxyphenyl methylase / 3-demethylubiquinone-9 3-methyltransferase: ubiG.
Ethanol <=> Acetaldehyde. Ethanol + Ubiquinone <=> Acetaldehyde + Ubiquinol (R09479, EC 1.1.5.5). Catalysed by alcohol dehydrogenase (quinone), cytochrome c subunit: J0G10_01450.
Tabtoxinine-beta-lactam <=> N1-Acetyl-tabtoxinine-beta-lactam. Acetyl-CoA + Tabtoxinine-beta-lactam <=> CoA + N1-Acetyl-tabtoxinine-beta-lactam (R10893, EC 2.3.1.-). Catalysed by acetyltransferase: J0G10_04035.
UDP-glucose <=> D-Glucose 1-phosphate. UTP + D-Glucose 1-phosphate <=> Diphosphate + UDP-glucose (R00289, EC 2.7.7.9). Catalysed by UTP--glucose-1-phosphate uridylyltransferase: galU (J0G10_17000), galU (J0G10_20630).
Enzyme N6-(dihydrolipoyl)lysine + NAD+ <=> Enzyme N6-(lipoyl)lysine + NADH + H+ (R07618, EC 1.8.1.4). Catalysed by dihydrolipoyl dehydrogenase: lpdA.

Other genes on the map
glpE (J0G10_28060): thiosulfate sulfurtransferase [K02439; EC 2.8.1.1]
plsX (J0G10_22230): phosphate acyltransferase [K03621; EC 2.3.1.274]
aguB (J0G10_02475): N-carbamoylputrescine amidase [K12251; EC 3.5.1.53]
aguB (J0G10_14755): N-carbamoylputrescine amidase [K12251; EC 3.5.1.53]

Modules complete in this genome
Valine/isoleucine biosynthesis, pyruvate => valine / 2-oxobutanoate => isoleucine (M00019)
Shikimate pathway, phosphoenolpyruvate + erythrose-4P => chorismate (M00022)
Tryptophan biosynthesis, chorismate => tryptophan (M00023)
Phenylalanine biosynthesis, chorismate => phenylpyruvate => phenylalanine (M00024)
Riboflavin biosynthesis, plants and bacteria, GTP => riboflavin/FMN/FAD (M00125)
Histidine biosynthesis, PRPP => histidine (M00026)
Ubiquinone biosynthesis, prokaryotes, chorismate (+ polyprenyl-PP) => ubiquinol (M00117)
Pantothenate biosynthesis, valine/L-aspartate => pantothenate (M00119)
Heme biosynthesis, plants and bacteria, glutamate => heme (M00121)
Leucine biosynthesis, 2-oxoisovalerate => 2-oxoisocaproate (M00432)
dTDP-L-Rha biosynthesis, Glc-1P => dTDP-L-Rha (M00793)
